1580.66 (emmamglass/ProbioticsAndWomensHealth), a genome-scale metabolic model of Levilactobacillus brevis: subsystems with one or two reactions
The model file names no subsystems; reactions are grouped by the subsystem or pathway that their identifiers have in BiGG, VMH, KEGG or MetaCyc, so a group may be only a fragment of its pathway.
Identifiers like lbk:LVISKB_0097 are KEGG genes, often of other species, which seem to stand in for this genome's matching genes.

- FMN + NADPH + H+ <-> FMNH2 + NADP in the cytosol. FMN reductase (EC 1.5.1.-, 1.5.1.29, 1.5.1.38), encoded by lbk:LVISKB_0097.
- NAD + FMNH2 <-> NADH + FMN + H+ in the cytosol. FMNH2:NAD+ oxidoreductase (EC 1.5.1.-, 1.5.1.29, 1.5.1.39), encoded by law:LACWKB8_0277.
Subsystem: Butirosin and neomycin biosynthesis

- 3-Ketolactose + H2O <-> beta-D-Glucose + 3-Keto-beta-D-galactose in the cytosol. 3-Ketolactose Hydrolase (EC 3.2.1.23), encoded by lbr:LVIS_2258 or lbk:LVISKB_2334 or grc:GI584_08315 or lrs:PX52LOC_03356.
Subsystem: lactose degradation II

- H2CO3 + H+ <-> H2O + CO2 in the cytosol. Carbonic acid hydro-lyase (EC 4.2.1.1), encoded by ams:AMIS_65940 or lbr:LVIS_2247 or mmae:MMARE11_08640 or arq:BWQ92_19215.
Subsystem: cyanate degradation

- 5-Fluoromuconolactone + H2O <-> F- + 2 H+ + Maleylacetate in the cytosol. 5-fluoromuconolactone lactonohydrolase (EC 3.1.1.45), encoded by llu:AKJ09_01258 or noo:FE634_07515.
- 4-Fluoromuconolactone + H2O <-> 2 H+ + F- + Maleylacetate in the cytosol. 4-fluoromuconolactone lactonohydrolase (EC 3.1.1.45), encoded by llu:AKJ09_01258 or noo:FE634_07515.
Subsystem: Fluorobenzoate degradation

- 2-Chloro-5-methyl-cis-dienelactone + H2O <-> 2-Chloro-5-methylmaleylacetate + H+ in the cytosol. Dienelactone Hydrolase (EC 3.1.1.45), encoded by llu:AKJ09_01258 or noo:FE634_07515.
- 3-Chloro-2-methylmaleylacetate + H+ -> 3-Chloro-2-methyldienelactone + H2O in the cytosol. Dienelactone Hydrolase (EC 3.1.1.45), encoded by llu:AKJ09_01258 or noo:FE634_07515.
Subsystem: Toluene degradation

- Succinate + Q <-> Fumarate + QH2 in the cytosol. Complex_II (EC 1.3.5.1), encoded by lbq:CKQ53_17280 or eame:GXP68_03155 or salv:SALWKB2_0870.
- L-Malate <-> H2O + Fumarate in the cytosol. Fumarate Hydratase (EC 4.2.1.2), encoded by lbr:LVIS_0714.
Subsystem: Citrate cycle (TCA cycle)

- GM2 + H2O <-> N-Acetyl-beta-D-galactosamine + GM3 in the cytosol. N-Acetyl-D-galactosaminyl-(N-acetylneuraminyl)-D-galactosyl-D- glucosylceramide N-acetylhexosaminohydrolase (EC 3.2.1.52), encoded by gdj:Gdia_1396.
Subsystem: Glycosphingolipid biosynthesis - ganglio series

- Glu-tRNA(Gln) + H2O + ATP + L-Glutamine <-> Gln-tRNA(Gln) + ADP + Phosphate + L-Glutamate + H+ in the cytosol. Glu-Trna(Gln):L-Glutamine Amido-Ligase(Adp-Forming) (EC 6.3.5.7), encoded by lbr:LVIS_1630 or lbr:LVIS_1629 or mmp:MMP1265 or lbr:LVIS_1631.
- Asn-tRNA(Asn) + ADP + Phosphate + L-Glutamate + 2 H+ <-> Asp-tRNA(Asn) + H2O + ATP + L-Glutamine in the cytosol. Asp-tRNA(Asn):L-glutamine amido-ligase (ADP-forming) (EC 6.3.5.6), encoded by lbr:LVIS_1630 or lbr:LVIS_1629 or lbr:LVIS_1631.
Subsystem: Aminoacyl-tRNA biosynthesis

- Acrylamide + H2O -> Acrylate + NH3 in the cytosol. Acrylamidase (EC 3.5.1.4), encoded by lko:ABN16_02615 or lzy:LZ3411_2107 or lbr:LVIS_1426 or vei:Veis_0353 or lagg:B0E33_10030.
Subsystem: Styrene degradation

- 5-Oxopentanoate + H2O + NAD <-> Glutarate + NADH + 2 H+ in the cytosol. glutarate-semialdehyde:NAD+ oxidoreductase (EC 1.2.1.20), encoded by lbk:LVISKB_0329 or lpl:lp_3092.
- NAD + Butyryl-CoA <-> NADH + H+ + Crotonyl-CoA in the cytosol. Crotonyl-Coa Reductase (Nad+) (EC 1.3.1.44, 1.3.8.1), encoded by lbk:LVISKB_0252.
Subsystem: Lysine degradation

- Hexanoyl-CoA + O2 -> (2E)-Hexenoyl-CoA + H2O2 in the cytosol. Acyl-Coa Oxidase (EC 1.3.3.6), encoded by fnu:FN1424 or lzh:D1B17_01805.
Subsystem: fatty acid beta-oxidation II (peroxisome)

- (4S,7R)-4-Isopropenyl-7-methyl-2-oxo-oxepanone + H2O -> (3S)-6-Hydroxy-3-isopropenyl-heptanoate + H+ in the cytosol. 4-isopropenyl-7-methyloxepan-2-one lactonohydrolase (EC 3.1.1.83), encoded by msl:Msil_0649 or kphy:AOZ06_24390 or lbr:LVIS_0232.
- Perillaldehyde + H2O + NAD <-> Perillic acid + NADH + 2 H+ in the cytosol. Aldehyde:NAD+ oxidoreductase (EC 1.2.1.3), encoded by bxe:Bxe_A0172.
Subsystem: Limonene and pinene degradation

- 2-Oxepanone + H2O -> 6-Hydroxyhexanoate + H+ in the cytosol. epsilon-Caprolactone lactonohydrolase (EC 3.1.1.-, 3.1.1.17), encoded by msl:Msil_0649 or kphy:AOZ06_24390 or lbr:LVIS_0232.
- N-Cyclohexylformamide + H+ <-> Cyclohexyl isocyanide + H2O in the cytosol. N-cyclohexylformamide hydro-lyase (EC 4.2.1.103), encoded by strs:SSAL8618_00965.
Subsystem: Caprolactam degradation

- Clavulanate-9-aldehyde + NADPH + H+ <-> Clavulanate + NADP in the cytosol. clavulanate:NADP+ oxidoreductase, encoded by sclf:BB341_07840 or svi:Svir_33490.
Subsystem: Clavulanic acid biosynthesis

- 3-Oxostearoyl-CoA + NADPH + H+ <-> 3-Hydroxystearoyl-CoA + NADP in the cytosol. rxn07573 (EC 1.1.1.-), encoded by ffa:FFWV33_19080 or lbr:LVIS_0932 or spoa:EQM13_17665 or bmh:BMWSH_3259 or lbr:LVIS_1178.
Subsystem: Biosynthesis of unsaturated fatty acids

- NAD + CoA + Pyruvate <-> NADH + CO2 + Acetyl-CoA in the cytosol. Pyruvate Dehydrogenase (EC 1.2.1.-, 1.2.1.M10, 1.2.4.1), encoded by lbr:LVIS_1407 or lbk:LVISKB_1353 or lbr:LVIS_1409 or lbr:LVIS_1410.
Subsystem: pyruvate fermentation to acetate and lactate I

- NAD + CoA + 2-Oxoglutarate <-> NADH + CO2 + Succinyl-CoA in the cytosol. 2-Oxoglutarate dehydrogenase complex (EC 1.2.1.M9, 1.2.4.2, 1.8.1.4), encoded by lbr:LVIS_1407.
Subsystem: superpathway of cytosolic glycolysis (plants), pyruvate dehydrogenase and TCA cycle

- H2O + (R)-Prunasin <-> Mandelonitrile + ALPHA-D-GLUCOSE in the cytosol. (R)-Prunasin beta-D-glucohydrolase (EC 3.2.1.118), encoded by lbk:LVISKB_0241 or lbr:LVIS_1961 or noa:BKM31_32915 or now:GBF35_11770.
- (R)-Prunasin + ALPHA-D-GLUCOSE <-> (R)-Amygdalin + H2O in the cytosol. amygdalin beta-glucosidase (EC 3.2.1.117), encoded by lbk:LVISKB_0241 or lbr:LVIS_1961 or noa:BKM31_32915 or now:GBF35_11770.
Subsystem: Cyanoamino acid metabolism

- Chloral hydrate + NADH + H+ <-> Trichloroethanol + H2O + NAD in the cytosol. Trichloroethanol:NAD+ oxidoreductase (EC 1.1.1.1), encoded by lbk:LVISKB_0260 or lre:Lreu_1589 or lpj:JDM1_0090 or lbr:LVIS_1019 or lca:LSEI_2787 or spei:EHW89_08225 or reh:H16_B1699.
- NNK (carcinogen) + NADPH + H+ <-> 4-(Methylnitrosamino)-1-(3-pyridyl)-1-butanol + NADP in the cytosol. carbonyl reductase (EC 1.1.1.146, 1.1.1.184, 1.3.1.20), encoded by ccro:CMC5_043940.
Subsystem: Metabolism of xenobiotics by cytochrome P450

- (2-Naphthyl)methanol + NAD <-> 2-Naphthaldehyde + NADH + H+ in the cytosol. Alcohol:Nad+ Oxidoreductase (EC 1.1.1.1), encoded by lbk:LVISKB_0260 or lbr:LVIS_0119 or lre:Lreu_1589 or lpj:JDM1_0090 or lbr:LVIS_1019 or lca:LSEI_2787 or spei:EHW89_08225 or reh:H16_B1699.
- 1-Naphthalenemethanol + NAD <-> 1-Naphthaldehyde + NADH + H+ in the cytosol. 1-Hydroxymethylnaphthalene:Nad+ Oxidoreductase (EC 1.1.1.1), encoded by lbk:LVISKB_0260 or lbr:LVIS_0119 or lre:Lreu_1589 or lpj:JDM1_0090 or lbr:LVIS_1019 or lca:LSEI_2787 or spei:EHW89_08225 or reh:H16_B1699.
Subsystem: Naphthalene degradation

- 3,4-Dihydroxymandelaldehyde + NADH + H+ <-> 3,4-Dihydroxyphenylethyleneglycol + NAD in the cytosol. 3,4-Dihydroxyphenylglycolaldehyde Reductase (EC 1.1.1.1), encoded by lbk:LVISKB_0260 or lbr:LVIS_0119 or lre:Lreu_1589 or lpj:JDM1_0090 or lbr:LVIS_1019 or lca:LSEI_2787 or spei:EHW89_08225 or reh:H16_B1699.
- 2 p-hydroxyphenylpyruvate + O2 -> 2 4-Hydroxyphenylacetate + 2 CO2 in the cytosol. 4-Hydroxyphenylpyruvate:oxygen oxidoreductase (decarboxylating) (EC 1.2.3.13), no gene assigned.
Subsystem: Tyrosine metabolism

- Retinol + NAD <-> Retinal + NADH + H+ in the cytosol. Retinol Dehydrogenase (EC 1.1.1.1, 1.1.1.105), encoded by lbk:LVISKB_0260 or lre:Lreu_1589 or lpj:JDM1_0090 or lbr:LVIS_1019 or lca:LSEI_2787 or spei:EHW89_08225 or reh:H16_B1699.
Subsystem: Retinol metabolism

- ribose-5-phosphate + Aminofructose 6-phosphate <-> Iminoerythrose 4-phosphate + Sedoheptulose7-phosphate in the cytosol. 1-deoxy-1-imino-D-erythrose 4-phosphate synthase (EC 2.2.1.1), encoded by lros:LROSL1_0042 or lbr:LVIS_1420 or apv:Apar_0129.
Subsystem: Biosynthesis of ansamycins

- D-fructose-6-phosphate + Glyceraldehyde3-phosphate <-> D-Xylulose5-phosphate + D-Erythrose4-phosphate in the cytosol. Transketolase, Putative (EC 2.2.1.1), encoded by lros:LROSL1_0042 or lbr:LVIS_1420 or apv:Apar_0129.
- 6-O-phosphonato-beta-D-fructofuranose + Phosphate -> H2O + Acetylphosphate + D-Erythrose4-phosphate in the cytosol. D-fructose-6-phosphate D-erythrose-4-phosphate-lyase (adding phosphate, acetyl-phosphate-forming) (EC 4.1.2.22), encoded by lbk:LVISKB_0485.
Subsystem: Carbon fixation in photosynthetic organisms

- ATP + Dephospho-CoA <-> 2'-(5''-triphosphoribosyl)-3'-dephospho-CoA + Adenine in the cytosol. Atp:3'-Dephospho-Coa 5-Triphosphoribosyltransferase (EC 2.4.2.52, 2.7.8.25), encoded by auh:AWM75_07060 or lko:ABN16_02855 or lff:LBFF_1031.
Subsystem: citrate lyase activation

- Glycerone + Phosphoenolpyruvate -> Pyruvate + Glycerone-phosphate in the cytosol. Phosphoenolpyruvate:glycerone phosphotransferase (EC 2.7.1.121), encoded by lne:FZC33_06400 or labt:FIU93_29430 or amyc:CU254_31160 or rlg:Rleg_1403.
Subsystem: glycerol degradation V

- ATP + CoA + Propionate -> PPi + AMP + H+ + Propionyl-CoA in the cytosol. Propionate--Coa Ligase (EC 6.2.1.1, 6.2.1.17), encoded by lok:Loa_02491.
Subsystem: beta-alanine biosynthesis II

- 4-Imidazolone-5-propanoate + H2O -> N-Formimino-L-glutamate in the cytosol. 4-imidazolone-5-propanoate amidohydrolase (EC 3.5.2.7), encoded by ain:Acin_0290 or nou:Natoc_3230.
- Imidazole acetaldehyde + H2O + NAD <-> 4-Imidazoleacetate + NADH + 2 H+ in the cytosol. Imidazole acetaldehyde:NAD+ oxidoreductase (EC 1.2.1.3), encoded by bxe:Bxe_A0172.
Subsystem: Histidine metabolism

- 3-Hydroxybutanoyl-CoA <-> H2O + Crotonyl-CoA in the cytosol. Atech2 (EC 4.2.1.119, 4.2.1.17, 4.2.1.55), encoded by dex:HWD60_13890.
Subsystem: unsaturated, even numbered fatty acid beta-oxidation

- NADP + Propionyl-CoA <-> NADPH + H+ + Acrylyl-CoA in the cytosol. Propanoyl-Coa:Nadp+ 2-Oxidoreductase, Nucleus (EC 1.3.1.-, 1.3.1.84), encoded by doe:DENOEST_2465 or cfus:CYFUS_007357.
Subsystem: Carbon fixation pathways in prokaryotes

- NAD + CoA + Propanal <-> NADH + H+ + Propionyl-CoA in the cytosol. Propanal:Nad+ Oxidoreductase (Coa-Acylating) (EC 1.2.1.-, 1.2.1.87), encoded by lbr:LVIS_1603.
- 2-Hydroxy-5-methyl-cis,cis-muconate <-> 2-Oxo-5-methyl-cis-muconate in the cytosol. 2-Hydroxy-5-Methyl-Cis,Cis-Muconate 2-Oxo-5-Methyl-Cis-Muconate Isomerase (EC 5.3.2.-), encoded by lbr:LVIS_0898.
Subsystem: Xylene degradation

- 3-Hydroxybutanoyl-CoA + NADP <-> NADPH + H+ + Acetoacetyl-CoA in the cytosol. (S)-3-Hydroxybutanoyl-CoA:NADP+ oxidoreductase (EC 1.1.1.157, 1.1.1.36), encoded by lbr:LVIS_0594.
Subsystem: acetyl-CoA fermentation to butanoate II

- NH3 + Toxopyrimidine -> (4-amino-2-methylpyrimidin-5-yl)methanaminium + H2O + H+ in the cytosol. 4-amino-5-aminomethyl-2-methylpyrimidine aminohydrolase (EC 3.5.99.2), encoded by lbr:LVIS_1830.
Subsystem: base-degraded thiamine salvage

- Ribose <-> beta-D-Ribofuranose in the cytosol. D-Ribose Pyranase (EC 5.-.-.-, 5.4.99.-, 5.4.99.62), encoded by lbr:LVIS_1589.
Subsystem: ribose phosphorylation

- Demethylphosphinothricin + Acetyl-CoA <-> N-Adpt + CoA + H+ in the cytosol. acetyl-CoA:demethylphosphinothricin N-acetyltransferase (EC 2.3.1.-, 2.3.1.183), encoded by mmw:Mmwyl1_0488.
Subsystem: Phosphonate and phosphinate metabolism

- (S)-DNPA + 2 H+ <-> 5-Deoxodihydrokalafungin in the cytosol. rxn04527, encoded by cai:Caci_6496.
- Plicamycin -> 4'-keto-mithramycin + 2 H+ in the cytosol. R09354, encoded by ag:CAK50787.
Subsystem: Biosynthesis of type II polyketide products

- Molybdate + 5'-O-{[({[(5aR,8R,9aR)-2-amino-4-oxo-6-sulfanyl-7-sulfido-3,5,5a,8,9a,10-hexahydro-4H-pyrano[3,2-g]pteridin-8-yl]methoxy}phosphinato)oxy]phosphinato}adenosine + H+ <-> Mo-molybdopterin + H2O + AMP in the cytosol. Adenylyl-Molybdopterin:Molybdate Molybdate Transferase (Amp-Forming) (EC 2.10.1.1), encoded by lxl:KDY119_02433 or aai:AARI_04680 or iva:Isova_2221.
Subsystem: molybdenum cofactor biosynthesis

- Epiandrosterone + NAD <-> Androstanedione + NADH + H+ in the cytosol. epiandrosterone:NAD+ oxidoreductase (EC 1.1.1.51), encoded by lzy:LZ3411_0299 or oen:DSM07_06745.
- NAD + DHA <-> 5-Androstene-3,17-dione + NADH + H+ in the cytosol. Dehydroepiandrosterone:Nad+ Oxidoreductase (EC 1.1.1.145, 1.1.1.51), encoded by lzy:LZ3411_0299 or oen:DSM07_06745.
Subsystem: Steroid degradation

- H2O + Acetyl-CoA + Acetoacetyl-CoA -> CoA + H+ + HMG-CoA in the cytosol. Hydroxymethylglutaryl Coa Synthase, Mitochondrial (EC 2.3.3.10, 4.1.3.5), encoded by lbr:LVIS_1363.
Subsystem: Synthesis and degradation of ketone bodies

- Dolichyl phosphate + H+ + GDP-mannose <-> Dolichyl phosphate D-mannose + GDP in the cytosol. GDPmannose:dolichyl-phosphate O-beta-D-mannosyltransferase (EC 2.4.1.83), encoded by mag:amb1082.
Subsystem: N-Glycan biosynthesis

- UDP-N-acetylglucosamine + Undecaprenylphosphate <-> Undecaprenyl diphospho N-acetyl-glucosamine + UMP in the cytosol. Udp-N-Acetyl-D-Glucosamine:Undecaprenyl-Phosphate N-Acetyl-D-Glucosamine Phosphotransferase (EC 2.7.8.33), encoded by lbr:LVIS_0622.
Subsystem: enterobacterial common antigen biosynthesis

- O-Acetyl-L-serine + Selenide <-> Selenocysteine + Acetate in the cytosol. O3-Acetyl-L-serine acetate-lyase (adding hydrogen sulfide) (EC 2.5.1.47), encoded by pfla:Pflav_073950.
Subsystem: superpathway of seleno-compound metabolism

- Luteolin 7-O-[beta-D-glucuronosyl-(1->2)-beta-D-glucuronide]-4'-O-beta-D- glucuronide + H2O <-> Luteolin 7-O-beta-D-diglucuronide + beta-D-Glucuronic acid in the cytosol. beta-D-glucuronoside glucuronosohydrolase (EC 3.2.1.31), encoded by lbk:LVISKB_0137.
Subsystem: Flavone and flavonol biosynthesis

- Isobutyryl-CoA + 3 H2O + H+ + 2 Malonyl-acyl-carrierprotein- <-> (E)-8-methyl-6-nonenoate + 4 O2 + CoA + 2 ACP in the cytosol. RXN-8926, no gene assigned.
- 9 NADPH + 8 H+ + Isobutyryl-CoA + 2 Malonyl-acyl-carrierprotein- <-> 5 H2O + 9 NADP + CoA + 2 ACP + (E)-8-methyl-6-nonenoate in the cytosol. rxn41088_c, no gene assigned.
Subsystem: capsaicin biosynthesis

- L-Threonine <-> 2-Aminobut-2-enoate + H2O in the cytosol. rxn45899_c, no gene assigned.
Subsystem: superpathway of branched chain amino acid biosynthesis

- Allysine + NAD(P)+ + H2O <-> NADH-P-OR-NOP + 2 H+ + L-2-Aminoadipate in the cytosol. L-Alpha-Aminoadipate Delta-Semialdehyde:Nad+ Oxidoreductase (EC 1.2.1.31), no gene assigned.
Subsystem: L-lysine degradation XI (mammalian)

- 2 Reduced-ferredoxins + 3 H+ + H2S + L-Aspartate4-semialdehyde <-> 2 Oxidized-ferredoxins + H2O + Homocysteine in the cytosol. rxn41427_c (EC 2.8.1.m), no gene assigned.
Subsystem: L-methionine biosynthesis IV (archaea)

- Pyruvate + L-Aspartate4-semialdehyde -> Dihydrodipicolinate + 2 H2O + H+ in the cytosol. L-Aspartate-4-Semialdehyde Hydro-Lyase (Adding Pyruvate And Cyclizing) (EC 4.2.1.52), no gene assigned.
Subsystem: L-lysine biosynthesis I

- Pyruvate + L-Lysine <-> L-Alanine + Allysine in the cytosol. L-Lysine:Pyruvate Aminotransferase, no gene assigned.
Subsystem: L-lysine degradation IX

- 3 H2O + H2S + 6 Oxidized-ferredoxins <-> 6 H+ + Sulfite + 6 Reduced-ferredoxins in the cytosol. SULFITE-REDUCTASE-FERREDOXIN-RXN (EC 1.8.7.1), no gene assigned.
Subsystem: assimilatory sulfate reduction II

- 4-Hydroxyphenylacetate + H2O <-> Acetate + Quinol in the cytosol. aryl-ester hydrolase (EC 3.1.1.-, 3.1.1.2), no gene assigned.
Subsystem: Bisphenol degradation

- 2 NO <-> O2 + N2 in the cytosol. R09996, no gene assigned.
Subsystem: nitrite-dependent anaerobic methane oxidation

- 4 H+ + Nitrite + 3 NADH-P-OR-NOP <-> 2 H2O + NH3 + 3 NAD(P)+ in the cytosol. Nitrite reductase (NAD(P)H) (EC 1.7.1.4), no gene assigned.
Subsystem: nitrate reduction V (assimilatory)

- 2 Fe2+ [extracellular] <-> 2 Fe2+ [cytosol]. RXN-9458.ce, no gene assigned.
Subsystem: iron reduction and absorption

- H2O + ATP + 7 H+ + N2 + 6 Reduced-flavodoxins <-> ADP + Phosphate + 2 NH3 + 6 Oxidized-flavodoxins in the cytosol. Reduced Flavodoxin:Dinitrogen Oxidoreductase (Atp-Hydrolysing) (EC 1.19.6.1), no gene assigned.
Subsystem: nitrogen fixation II (flavodoxin)

- Isopentenyldiphosphate + Farnesyldiphosphate -> trans,trans,cis-Geranylgeranyl diphosphate + PPi + H+ in the cytosol. Farnesyl Diphosphate:Isopentenyl Diphosphate Farnesyl Cistransferase (EC 2.5.1.-), no gene assigned.
Subsystem: rubber biosynthesis

- Nitrite [extracellular] + Nitrate [extracellular] <-> Nitrite [cytosol] + Nitrate [cytosol]. Trans-Rxn0-239.Cp, no gene assigned.
Subsystem: nitrate reduction I (denitrification)

- H2O + H+ + p-Aminophenol <-> NH3 + Quinol in the cytosol. benzene-1,4-diol synthase (EC 3.5.4.-), no gene assigned.
Subsystem: 4-aminophenol degradation

- Undecaprenyl diphospho N-acetyl-glucosamine + UDP-N-acetyl-D-mannosamine <-> N-Acetyl-beta-D-mannosaminyl-1,4-N-acetyl-D- glucosaminyldiphosphoundecaprenol + UDP in the cytosol. Udp-N-Acetyl-D-Mannosamine:N-Acetyl-Beta-D-Glucosaminyldiphosphoundecaprenol Beta-1,4-N-Acetylmannosaminyltransferase (EC 2.4.1.187), no gene assigned.
Subsystem: poly(ribitol phosphate) wall teichoic acid biosynthesis I (B. subtilis)

- NAD + 2 H2 + 2 Oxidized-ferredoxins <-> NADH + 3 H+ + 2 Reduced-ferredoxins in the cytosol. bifurcating [FeFe] hydrogenase (EC 1.12.1.4), no gene assigned.
Subsystem: hydrogen production I